One subsystem of FNED7-bin-3 (celawson87/reverseEcology), a genome-scale metabolic model of an organism or community that the file does not name: 5 reactions and 15 genes.
The model file names no subsystems; reactions are grouped by the subsystem or pathway that their identifiers have in BiGG, VMH, KEGG or MetaCyc, so a group may be only a fragment of its pathway.

1. hydrogenase (ubiquinone-8: 2 protons), EC 1.18.99.1
   2 H+ [cytosol] + H2 [cytosol] + Ubiquinone-8 [cytosol] → 2 H+ [extracellular] + Ubiquinol-8 [cytosol]
   Genes: FNED7-bin-3_CDS_3670

2. NAD(P) transhydrogenase, EC 1.6.1.1
   NADH [cytosol] + NADP [cytosol] + 2 H+ [extracellular] ⇌ NAD [cytosol] + NADPH [cytosol] + 2 H+ [cytosol]
   Genes: (FNED7-bin-3_CDS_4221 or FNED7-bin-3_CDS_4222) and FNED7-bin-3_CDS_4220

3. cytochrome oxidase bo3 (ubiquinol-8: 2.5 protons)
   0.5 O2 [cytosol] + 2.5 H+ [cytosol] + Ubiquinol-8 [cytosol] → H2O [cytosol] + 2.5 H+ [extracellular] + Ubiquinone-8 [cytosol]
   Genes: (FNED7-bin-3_CDS_3670 and FNED7-bin-3_CDS_3671) or FNED7-bin-3_CDS_3470 or ((FNED7-bin-3_CDS_3478 or FNED7-bin-3_CDS_4633 or FNED7-bin-3_CDS_3479) and FNED7-bin-3_CDS_4632) or (FNED7-bin-3_CDS_3673 and FNED7-bin-3_CDS_3672)

4. cytochrome oxidase bd (menaquinol-8: 2 protons)
   0.5 O2 [cytosol] + 2 H+ [cytosol] + Menaquinol 8 [cytosol] → H2O [cytosol] + 2 H+ [extracellular] + Menaquinone 8 [cytosol]
   Genes: (FNED7-bin-3_CDS_3478 or FNED7-bin-3_CDS_3479 or FNED7-bin-3_CDS_4633) or FNED7-bin-3_CDS_3670 or FNED7-bin-3_CDS_4632 or FNED7-bin-3_CDS_3671 or FNED7-bin-3_CDS_3470

5. cytochrome-c oxidase (H+/e- = 2), EC 1.9.3.1
   0.5 O2 [cytosol] + 6 H+ [cytosol] + 2 Cytochrome c2+ [cytosol] ⇌ H2O [cytosol] + 4 H+ [extracellular] + 2 Cytochrome c3+ [cytosol]
   Genes: FNED7-bin-3_CDS_2805 and FNED7-bin-3_CDS_4630 and FNED7-bin-3_CDS_2804

Genes: FNED7-bin-3_CDS_3670, FNED7-bin-3_CDS_4221, FNED7-bin-3_CDS_4222, FNED7-bin-3_CDS_4220, FNED7-bin-3_CDS_3671, FNED7-bin-3_CDS_3470, FNED7-bin-3_CDS_3478, FNED7-bin-3_CDS_4633, FNED7-bin-3_CDS_3479, FNED7-bin-3_CDS_4632, FNED7-bin-3_CDS_3673, FNED7-bin-3_CDS_3672, FNED7-bin-3_CDS_2805, FNED7-bin-3_CDS_4630, FNED7-bin-3_CDS_2804

Subsystem: Transport